Model Exported from COBRA Toolbox (qLSLab/integrate): Transport
Organism: an organism or community that the file does not name
25 reactions and 72 genes.
The model file names no subsystems; reactions are grouped by the subsystem or pathway that their identifiers have in BiGG, VMH, KEGG or MetaCyc, so a group may be only a fragment of its pathway.

1. EXRiboflavin
   riboflavinx [extracellular space] => riboflavinc [cytoplasm] Closed in the default model.

2. TransportFAD
   FADm [mitochondrion] + FADH2c [cytoplasm] => FADc [cytoplasm] + FADH2m [mitochondrion]

3. ExFolate
   folatex [extracellular space] => folatec [cytoplasm]
   Genes: HGNC:3791 or HGNC:3795 or HGNC:3793

4. DmLact
   lactatec [cytoplasm] => lactatex [extracellular space]
   Genes: HGNC:16270 or HGNC:10928 or HGNC:10924 or HGNC:10922 or HGNC:19119

5. DmBiomass
   biomassc [cytoplasm] => biomassx [extracellular space]

6. Dm2oxobutyrate
   2oxobutyratec [cytoplasm] => 2oxobutyratex [extracellular space]

7. DmGSSG
   GSSGm [mitochondrion] => GSSGx [extracellular space]

8. DmGlu
   glutamatec [cytoplasm] => glutamatex [extracellular space]
   Genes: HGNC:18044 Closed in the default model.

9. DmAla
   alaninec [cytoplasm] => alaninex [extracellular space]
   Genes: HGNC:11060 or HGNC:18070 or HGNC:13447 or HGNC:18761 or HGNC:13448 or HGNC:14679 or HGNC:11057 or HGNC:11061 or HGNC:19660 or HGNC:18762 or HGNC:18044 or HGNC:11047 or (HGNC:13557 and HGNC:27960) or (HGNC:29437 and HGNC:26441) or (HGNC:29437 and HGNC:27960)

10. DmAsp
   aspartatec [cytoplasm] => aspartatex [extracellular space]
   Genes: HGNC:10941 or HGNC:10944 or HGNC:10939 or HGNC:10940 or HGNC:10945

11. DmPalm
   palmitatec [cytoplasm] => palmitatex [extracellular space]
   Genes: HGNC:4433 or HGNC:10995 or HGNC:1663 or HGNC:10998

12. ExSulfitem
   sulfitem [mitochondrion] => sulfitex [extracellular space]

13. ExCystineGlu
   glutamatec [cytoplasm] + cystinex [extracellular space] => glutamatex [extracellular space] + cystinec [cytoplasm]

14. ExCystineSer
   serinec [cytoplasm] + cystinex [extracellular space] => serinex [extracellular space] + cystinec [cytoplasm]

15. CMPuptake_r
   CMPx [extracellular space] => CMPc [cytoplasm]

16. UMPuptake_r
   UMPx [extracellular space] => UMPc [cytoplasm]

17. Transport_ala_B_c_e
   bAlac [cytoplasm] => bAla [extracellular space]

18. Transport_octanoyl_ACP_c_e
   octanoyl_ACP [extracellular space] => octanoyl_ACP [cytoplasm] Closed in the default model.

19. HC00576 Transport
   hcarnc [cytoplasm] => Homocarnosine [extracellular space]

20. 4abut Transport
   4aminobutyratec [cytoplasm] => 4-Aminobutanoate [extracellular space]

21. Complex1ROS
   0.95 ubiquinonem [mitochondrion] + NADHm [mitochondrion] + 4.75 Hm [mitochondrion] + 0.05 O2m [mitochondrion] => 0.95 ubiquinolm [mitochondrion] + NADm [mitochondrion] + 3.8 Hc [cytoplasm] + 0.05 superoxideAnionm [mitochondrion]
   Genes: HGNC:7694 and HGNC:7707 and HGNC:7699 and HGNC:7697 and HGNC:7702 and HGNC:7705 and HGNC:7715 and HGNC:7714 and HGNC:7698 and HGNC:7692 and HGNC:7683 and HGNC:7688 and HGNC:7684 and HGNC:7685 and HGNC:7700 and HGNC:7693 and HGNC:7696 and HGNC:20372 and HGNC:7704 and HGNC:7706 and HGNC:7708 and HGNC:7701 and HGNC:7703 and HGNC:7716 and HGNC:7712 and HGNC:7686 and HGNC:20371 and HGNC:7717 and HGNC:7695 and HGNC:7690 and HGNC:17194 and HGNC:7462 and HGNC:7456 and HGNC:7461 and HGNC:7458 and HGNC:7459 and HGNC:7455 and HGNC:7460 and HGNC:7710

22. ExH
   Hc [cytoplasm] => Hx [extracellular space]

23. Ex3HB
   Hx [extracellular space] + 3hydroxybutanoatex [extracellular space] => Hc [cytoplasm] + 3hydroxybutanoatec [cytoplasm]

24. Transport3HB_forward
   Hc [cytoplasm] + 3hydroxybutanoatec [cytoplasm] => Hm [mitochondrion] + 3hydroxybutanoatem [mitochondrion]

25. ExH
   Hx [extracellular space] => Hc [cytoplasm]

Genes: HGNC:7694, HGNC:7707, HGNC:7699, HGNC:7697, HGNC:7702, HGNC:7705, HGNC:7715, HGNC:7714, HGNC:7698, HGNC:7692, HGNC:7683, HGNC:7688, HGNC:7684, HGNC:7685, HGNC:7700, HGNC:7693, HGNC:7696, HGNC:20372, HGNC:7704, HGNC:7706, HGNC:7708, HGNC:7701, HGNC:7703, HGNC:7716, HGNC:7712, HGNC:7686, HGNC:20371, HGNC:7717, HGNC:7695, HGNC:7690, HGNC:17194, HGNC:7462, HGNC:7456, HGNC:7461, HGNC:7458, HGNC:7459, HGNC:7455, HGNC:7460, HGNC:7710, HGNC:3791, HGNC:3795, HGNC:3793, HGNC:16270, HGNC:10928, HGNC:10924, HGNC:10922, HGNC:19119, HGNC:18044, HGNC:11060, HGNC:18070, HGNC:13447, HGNC:18761, HGNC:13448, HGNC:14679, HGNC:11057, HGNC:11061, HGNC:19660, HGNC:18762, HGNC:11047, HGNC:13557, HGNC:27960, HGNC:29437, HGNC:26441, HGNC:10941, HGNC:10944, HGNC:10939, HGNC:10940, HGNC:10945, HGNC:4433, HGNC:10995, HGNC:1663, HGNC:10998